One subsystem of Th17_Cell_SpecificModel (HelikarLab/COMO), a genome-scale metabolic model of Homo sapiens: 15 reactions and 20 genes.

1. Hexokinase (D-Mannose:ATP), EC 2.7.1.7
   ATP + D-Mannose => ADP + H+ + D-Mannose 6-Phosphate  (cytoplasm)
   Genes: HK1 or GCK or HK2 or HK3 or HKDC1
   Evidence: PMID 4557975
   Note: D-Glucose, D-mannose, D-fructose, sorbitol and D-glucosamine can act as acceptors; ITP and dATP can act as donors. The liver isoenzyme has sometimes been called glucokinase. also active in ecoli PMID: 4557975

2. Mannose-6-Phosphate Isomerase, EC 5.3.1.8
   D-Mannose 6-Phosphate <=> D-Fructose 6-Phosphate  (cytoplasm)
   Genes: MPI

3. 6-Phosphofructo-2-Kinase, EC 2.7.1.105
   ATP + D-Fructose 6-Phosphate => ADP + Beta-D-Fructofuranose 2,6-Bisphosphate + H+  (cytoplasm)
   Genes: PFKFB4 or PFKFB1 or PFKFB3 or PFKFB2

4. Fructose-2, 6-Bisphosphate 2-Phosphatase, EC 3.1.3.46
   Beta-D-Fructofuranose 2,6-Bisphosphate + H2O => D-Fructose 6-Phosphate + Orthophosphate  (cytoplasm)
   Genes: FBP1 or PFKFB4 or PFKFB1 or PFKFB3 or PFKFB2 or FBP2

5. UTP:D-Fructose-6-Phosphate 1-Phosphotransferase, EC 2.7.1.11
   D-Fructose 6-Phosphate + Uridine-5'-TrIphosphate => D-Fructose 1,6-Bisphosphate + H+ + Uridine Diphosphate  (cytoplasm)
   Genes: PFKL

6. Phosphomannomutase, EC 5.4.2.8
   D-Mannose 1-Phosphate <=> D-Mannose 6-Phosphate  (cytoplasm)
   Genes: PMM1 or PGM2 or PMM2

7. Hexokinase, EC 2.7.1.1
   Iinosine-5'-Triphosphate + D-Mannose => H+ + Inosine-5'-Diphosphate + D-Mannose 6-Phosphate  (cytoplasm)
   Genes: HK1 or HK2 or HK3

8. Hexokinase, EC 2.7.1.1
   Deoxyadenosine Triphosphate + D-Mannose => Deoxyadenosine Diphosphate + H+ + D-Mannose 6-Phosphate  (cytoplasm)
   Genes: HK1 or HK2 or HK3

9. Triokinase, EC 2.7.1.28
   ATP + D-Glyceraldehyde => ADP + Glyceraldehyde 3-Phosphate + H+  (cytoplasm)

10. Hexokinase (D-Fructose:ATP), EC 2.7.1.1
   ATP + D-Fructose => ADP + D-Fructose 6-Phosphate + H+  (cytoplasm)
   Genes: GCK or HK1 or HK3 or HK2 or HKDC1
   Note: D-Glucose, D-mannose, D-fructose, sorbitol and D-glucosamine can act as acceptors; ITP and dATP can act as donors. The liver isoenzyme has sometimes been called glucokinase. Same as 2.7.1.4

11. Hexokinase, EC 2.7.1.1
   D-Fructose + Iinosine-5'-Triphosphate => D-Fructose 6-Phosphate + H+ + Inosine-5'-Diphosphate  (cytoplasm)
   Genes: HK1 or HK2 or HK3

12. Hexokinase, EC 2.7.1.1
   Deoxyadenosine Triphosphate + D-Fructose => Deoxyadenosine Diphosphate + D-Fructose 6-Phosphate + H+  (cytoplasm)
   Genes: HK1 or HK2 or HK3

13. Aldehyde Reductase, EC 1.1.1.21
   NAD+ + D-Sorbitol <=> D-Glucose + H+ + NADH  (cytoplasm)
   Note: IT - fixed proton

14. D-Sorbitol Reductase, EC 1.1.1.21
   D-Glucose + H+ + NADPH => NADP+ + D-Sorbitol  (cytoplasm)
   Genes: AKR7A2 or AKR1A1 or AKR1B1

15. D-Sorbitol Dehydrogenase (D-Fructose Producing), EC 1.1.1.14
   NAD+ + D-Sorbitol => D-Fructose + H+ + NADH  (cytoplasm)
   Genes: SORD

Subsystem: Fructose and mannose metabolism